Arabidopsis_thaliana_SEED_model (dengxiao01/model_contorl): gamma-linolenate biosynthesis II (animals)
Organism: Arabidopsis thaliana
3 reactions and 9 genes.
The model file names no subsystems; reactions are grouped by the subsystem or pathway that their identifiers have in BiGG, VMH, KEGG or MetaCyc, so a group may be only a fragment of its pathway.

reaction | equation | compartment | EC | gene rule | PMID
rxn25762_d0: RXN-9673 | ATP + CoA + Linoleate -> PPi + AMP + Linoleoyl-CoA | stroma_0 | 6.2.1.3 | AT4G11030 or LACS2 or LACS8 or LACS1 or LACS3 or LACS4 or LACS9 or LACS6 or LACS7 | -
rxn25762_r0: RXN-9673 | ATP + CoA + Linoleate -> PPi + AMP + Linoleoyl-CoA | endoplasmic_Reticulum_0 | 6.2.1.3 | AT4G11030 or LACS2 or LACS8 or LACS1 or LACS3 or LACS4 or LACS9 or LACS6 or LACS7 | -
rxn25762_x0: RXN-9673 | ATP + CoA + Linoleate -> PPi + AMP + Linoleoyl-CoA | peroxisome_0 | 6.2.1.3 | AT4G11030 or LACS2 or LACS8 or LACS1 or LACS3 or LACS4 or LACS9 or LACS6 or LACS7 | -

Genes: AT4G11030, LACS2, LACS8, LACS1, LACS3, LACS4, LACS9, LACS6, LACS7